Alanine and aspartate metabolism in Salmonella enterica subsp enterica serovar Typhi str E98 3139
Subsystem of AGORA2 Salmonella enterica subsp enterica serovar Typhi str E98 3139, a genome-scale metabolic model of Salmonella enterica subsp enterica serovar Typhi str E98 3139, version 2.01. It holds 10 reactions and 20 genes.

reaction | equation | compartment | EC | gene rule | PMID
Alanine Racemase | L-alanine <=> D-alanine | cytosol | 5.1.1.1 | 496064.4.1185.peg or 496064.4.4218.peg or 496064.4.4219.peg or 496064.4.5182.peg | -
D-alanine--D-alanine ligase (EC 6.3.2.4) | 2 D-alanine + ATP => ADP + D-Alanyl-D-alanine + proton + hydrogenphosphate | cytosol | 6.3.2.4 | - | -
D-Amino acid dehydrogenase | D-alanine + Flavin adenine dinucleotide oxidized + Water => Flavin adenine dinucleotide reduced + Ammonium + Pyruvate | cytosol | 1.4.99.1 | Salmonellentericaenterica_010200020744 | -
Argininosuccinate Lyase | N(omega)-(L-Arginino)succinate <=> L-arginine + Fumarate | cytosol | 4.3.2.1 | 496064.4.3661_25.peg or 496064.4.5197_26.peg | -
Argininosuccinate Synthase | L-aspartate + ATP + L-citrulline => AMP + N(omega)-(L-Arginino)succinate + proton + Diphosphate | cytosol | 6.3.4.5 | 496064.4.2177_23.peg | -
Asparagine Synthase (Glutamine-Hydrolysing) | L-aspartate + ATP + L-glutamine + Water => AMP + L-asparagine + L-glutamate + proton + Diphosphate | cytosol | 6.3.5.4 | 496064.4.1954_11.peg | -
L-Asparagine Amidohydrolase / Cyanoamino Acid Metabolism / Nitrogen Metabolism Ec:3.5.1.1 Ec:3.5.1.38 | L-asparagine + Water => L-aspartate + Ammonium | cytosol | 3.5.1.38 | 496064.4.2339_15.peg or 496064.4.4743_16.peg or 496064.4.849_15.peg or 496064.4.850_15.peg | -
asparagine synthetase | L-aspartate + ATP + Ammonium => AMP + L-asparagine + proton + Diphosphate | cytosol | 6.3.1.1 | 496064.4.2713.peg | -
L-aspartase | L-aspartate => Fumarate + Ammonium | cytosol | 4.3.1.1 | Salmonellentericaenterica_010200025398 | -
Aspartate Transaminase | 2-Oxoglutarate + L-aspartate <=> L-glutamate + Oxaloacetate | cytosol | 2.6.1.1 | 496064.4.1672.peg or 496064.4.872.peg or 496064.4.873.peg or 496064.4.987.peg or 496064.4.988.peg | -

Genes: 496064.4.1185.peg, 496064.4.4218.peg, 496064.4.4219.peg, 496064.4.5182.peg, 496064.4.3661_25.peg, 496064.4.5197_26.peg, 496064.4.2177_23.peg, 496064.4.1954_11.peg, 496064.4.2713.peg, Salmonellentericaenterica_010200025398, 496064.4.1672.peg, 496064.4.872.peg, 496064.4.873.peg, 496064.4.987.peg, 496064.4.988.peg, Salmonellentericaenterica_010200020744, 496064.4.2339_15.peg, 496064.4.4743_16.peg, 496064.4.849_15.peg, 496064.4.850_15.peg